yeastGEM (demilappa/WorkshopTest1): Lysine biosynthesis
Organism: an organism or community that the file does not name
6 reactions and 8 genes.
The model file names no subsystems; reactions are grouped by the subsystem or pathway that their identifiers have in BiGG, VMH, KEGG or MetaCyc, so a group may be only a fragment of its pathway.

- 2-oxoadipic acid + L-glutamate ⇌ 2-oxoglutarate + L-2-aminoadipate in the cytoplasm. 2-aminoadipate transaminase (EC 2.6.1.39, 2.6.1.57, 2.6.1.7), encoded by YER152C or ARO8 or BNA3. PMID 10714900, 19342587.
- homocitrate ⇌ but-1-ene-1,2,4-tricarboxylic acid + H2O in the mitochondrion. 2-methylcitrate dehydratase (EC 4.2.1.36), encoded by LYS4. PMID 5908136.
- but-1-ene-1,2,4-tricarboxylic acid + H2O ⇌ homoisocitrate in the mitochondrion. homoacontinate hydratase (EC 4.2.1.36), encoded by LYS4. PMID 2507177.
- 2-oxoglutarate + acetyl-CoA + H2O → CoA + H+ + homocitrate in the nucleus. homocitrate synthase (EC 2.3.3.14), encoded by LYS21 or LYS20.
- H+ + L-allysine + L-glutamate + NADPH → H2O + L-saccharopine + NADP(+) in the cytoplasm. saccharopine dehydrogenase (NADP, L-glutamate forming) (EC 1.5.1.10), encoded by LYS9. PMID 3123231.
- H2O + L-saccharopine + NAD → 2-oxoglutarate + H+ + L-lysine + NADH in the cytoplasm. saccharopine dehydrogenase (NAD, L-lysine forming) (EC 1.5.1.7), encoded by LYS1. PMID 3928261.